Staphylococcus_intermedius_ATCC_27335 (opencobra/cobratoolbox): Ubiquinone and other terpenoid-quinone biosynthesis
Organism: Staphylococcus intermedius
5 reactions.

1. 2-octaprenyl-6-methoxyphenol hydroxylase (anaerobic) (OMPHHX3)
   3 H2O + 2 ATP + NAD+ + 2-Octaprenyl-6-methoxyphenol -> 3 H+ + 2 ADP + 2 phosphate + NADH + 2-Octaprenyl-6-methoxy-1,4-benzoquinol  (cytosol)

2. 2-Octaprenyl-6-methoxy-benzoquinol methylase (OMBZLM), EC 2.1.1.201
   S-Adenosyl-L-methionine + 2-Octaprenyl-6-methoxy-1,4-benzoquinol -> H+ + S-Adenosyl-L-homocysteine + 2-Octaprenyl-3-methyl-6-methoxy- 1,4-benzoquinol  (cytosol)

3. 2-Octaprenyl-3-methyl-6-methoxy-1,4-benzoquinol hydroxylase (anaerobic) (OMMBLHX3)
   3 H2O + 2 ATP + NAD+ + 2-Octaprenyl-3-methyl-6-methoxy- 1,4-benzoquinol -> 3 H+ + 2 ADP + 2 phosphate + NADH + 2-Octaprenyl-3-methyl-5-hydroxy-6-methoxy-1,4-benzoquinol  (cytosol)

4. 3-Dimethylubiquinonol 3-methyltransferase (DMQMT), EC 2.1.1.64
   S-Adenosyl-L-methionine + 2-Octaprenyl-3-methyl-5-hydroxy-6-methoxy-1,4-benzoquinol -> H+ + S-Adenosyl-L-homocysteine + Ubiquinol-8  (cytosol)

5. 2-Octaprenylphenol hydroxylase (anaerobic) (OPHHX3)
   3 H2O + 2 ATP + NAD+ + 2-Octaprenylphenol -> 3 H+ + 2 ADP + 2 phosphate + NADH + 2-Octaprenyl-6-hydroxyphenol  (cytosol)